Primary bile acid biosynthesis in Staphylococcus aureus (strain ECT-R 2)
Subsystem of Path2Models BMID000000142376, a genome-scale metabolic model of Staphylococcus aureus (strain ECT-R 2). It holds 2 reactions and 1 gene.
The model assigns no subsystems; reactions are grouped by the KEGG pathway of their KEGG reaction, so a group may be only a fragment of its pathway. Arrows are two-way because the pipeline did not curate directions.

- glycocholate + H2O <=> glycine + cholate in the intracellular. Glycocholate amidohydrolase (EC 3.5.1.24), encoded by ECTR2_236.
- H2O + Taurocholate <=> taurine + cholate in the intracellular. Taurocholate amidohydrolase (EC 3.5.1.24), encoded by ECTR2_236.